CA (cumbof/muODE): acetate conversion to acetyl-CoA
Organism: an organism or community that the file does not name
3 reactions.

1. Acetate:CoA ligase (AMP-forming), EC 6.2.1.1
   ATP + CoA + Acetate -> PPi + H+ + AMP + Acetyl-CoA  (cytosol)

2. ATP:acetate adenylyltransferase, EC 6.2.1.1
   ATP + Acetate -> PPi + Acetyl adenylate  (cytosol)

3. acetyl adenylate:CoA acetyltransferase, EC 6.2.1.1
   CoA + Acetyl adenylate -> H+ + AMP + Acetyl-CoA  (cytosol)